One subsystem of AGORA2 Staphylococcus aureus M0237, a genome-scale metabolic model of Staphylococcus aureus M0237, version 2.01: 5 reactions and 5 genes.

- CoA + H+ + Hydroxymethylglutaryl-CoA <=> Acetoacetyl-CoA + Acetyl-CoA + H2O in the cytosol. Hydroxymethylglutaryl CoA synthase (EC 2.3.3.10), encoded by SY5_RS16845.
- ATP + (R)-mevalonate => (R)-5-phosphonatomevalonate(3-) + ADP + H+ in the cytosol. Mevalonate Kinase (ATP) Cytosol, encoded by SY5_RS07065.
- (R)-5-phosphonatomevalonate(3-) + ATP => (R)-5-Diphosphomevalonate + ADP in the cytosol. Phosphomevalonate Kinase, Cytosol, encoded by SY5_RS07075.
- (R)-5-Diphosphomevalonate + ATP => ADP + CO2 + Isopentenyl diphosphate + phosphate in the cytosol. Diphosphomevalonate Decarboxylase, Cytosol, encoded by SY5_RS07070.
- Isopentenyl diphosphate <=> Dimethylallyl diphosphate in the cytosol. Isopentenyl-Diphosphate D-Isomerase (EC 5.3.3.2), encoded by SY5_RS15865.

Subsystem: Squalene and cholesterol synthesis